modelPP_Hemoglobin (edkerk/pcSecYeastSpecies): Reactions with no subsystem (part 28 of 115)
Organism: Komagataella phaffii GS115
18080 reactions and 849 genes.

5517. Mach_Ribosome_Assembly_Factors_complex_formation
   PAS_chr1-4_0519_folding [cytoplasm] + PAS_chr2-1_0710_folding [cytoplasm] + PAS_chr4_0419_folding [nucleus] + PAS_chr3_0230_folding [cytoplasm] + PAS_chr2-2_0149_folding [nucleus] + PAS_chr1-4_0015_folding [cytoplasm] + PAS_chr2-1_0868_folding [nucleus] + PAS_chr4_0269_folding [nucleus] + PAS_chr2-1_0694_folding [nucleus] + PAS_chr4_0552_folding [cytoplasm] + PAS_chr1-1_0443_folding [nucleus] + PAS_chr4_0701_folding [nucleus] + PAS_chr1-1_0349_folding [nucleus] + PAS_chr1-1_0331_folding [nucleus] + PAS_chr2-1_0267_folding [cytoplasm] + PAS_chr3_1041_folding [nucleus] + PAS_chr2-1_0655_folding [nucleus] + PAS_chr2-2_0130_folding [nucleus] + PAS_chr1-1_0292_folding [nucleus] + PAS_chr2-2_0242_folding [nucleus] + PAS_chr2-1_0378_folding [nucleus] + PAS_chr2-1_0680_folding [nucleus] + PAS_chr3_0549_folding [cytoplasm] + PAS_chr2-2_0196_folding [nucleus] + PAS_chr3_0672_folding [cytoplasm] + PAS_chr1-4_0642_folding [nucleus] + PAS_chr3_1176_folding [cytoplasm] + PAS_chr2-2_0106_folding [cytoplasm] + PAS_chr4_0808_folding [cytoplasm] + PAS_chr4_0512_folding [nucleus] + PAS_chr3_0573_folding [nucleus] + PAS_chr1-3_0112_folding [nucleus] + PAS_chr1-4_0461_folding [cytoplasm] + PAS_chr1-1_0199_folding [cytoplasm] + PAS_chr3_0131_folding [nucleus] + PAS_chr3_0110_folding [nucleus] + PAS_chr2-1_0781_folding [nucleus] + PAS_chr4_0402_folding [cytoplasm] + PAS_chr1-4_0592_folding [nucleus] + PAS_chr3_0818_folding [nucleus] + AT250_GQ_6803631_folding [cytoplasm] + PAS_chr4_0831_folding [nucleus] + PAS_chr1-1_0065_folding [nucleus] + PAS_chr4_0185_folding [nucleus] + PAS_chr3_0785_folding [nucleus] + PAS_chr1-3_0228_folding [nucleus] + PAS_chr4_0742_folding [nucleus] + PAS_chr4_0231_folding [nucleus] + PAS_chr2-1_0863_folding [nucleus] + PAS_chr2-2_0045_folding [nucleus] + PAS_chr2-1_0861_folding [nucleus] + PAS_chr3_0240_folding [nucleus] + PAS_chr4_0872_folding [nucleus] + PAS_chr2-1_0606_folding [nucleus] + PAS_chr1-1_0335_folding [nucleus] + PAS_chr1-4_0403_folding [nucleus] + PAS_chr3_0782_folding [nucleus] + PAS_chr1-1_0004_folding [nucleus] + PAS_chr2-1_0592_folding [nucleus] + PAS_chr4_0667_folding [nucleus] + PAS_chr1-4_0640_folding [nucleus] + PAS_chr3_0344_folding [nucleus] + PAS_chr3_0065_folding [nucleus] + PAS_chr1-1_0061_folding [nucleus] + PAS_chr1-1_0046_folding [nucleus] + PAS_chr1-4_0521_folding [cytoplasm] + PAS_chr1-4_0539_folding [nucleus] + PAS_chr3_0268_folding [nucleus] + PAS_chr3_0683_folding [nucleus] + PAS_chr2-2_0247_folding [cytoplasm] + PAS_chr1-4_0262_folding [cytoplasm] + PAS_chr4_0750_folding [nucleus] + PAS_chr1-3_0123_folding [nucleus] + PAS_chr4_0278_folding [nucleus] + PAS_chr2-1_0222_folding [cytoplasm] + PAS_chr1-1_0179_folding [nucleus] + PAS_chr4_0717_folding [nucleus] + PAS_chr3_0207_folding [nucleus] + PAS_chr3_0757_folding [nucleus] + PAS_chr4_0661_folding [nucleus] + PAS_chr4_0728_folding [nucleus] + PAS_chr1-1_0031_folding [cytoplasm] + PAS_chr4_0464_folding [nucleus] + PAS_chr1-4_0276_folding [nucleus] + PAS_chr2-1_0234_folding [nucleus] + PAS_chr1-1_0058_folding [nucleus] + PAS_chr2-2_0129_folding [nucleus] + PAS_c121_0005_folding [nucleus] + PAS_chr1-1_0291_folding [nucleus] + PAS_chr4_0258_folding [nucleus] + PAS_chr4_0803_folding [nucleus] + PAS_chr2-1_0380_folding [cytoplasm] + PAS_chr4_0082_folding [cytoplasm] + PAS_chr1-3_0193_folding [cytoplasm] + PAS_chr1-1_0364_folding [cytoplasm] + PAS_chr1-4_0285_folding [nucleus] + PAS_chr1-1_0446_folding [cytoplasm] + PAS_chr2-1_0245_folding [nucleus] + PAS_chr2-2_0099_folding [nucleus] + PAS_chr4_0528_folding [cytoplasm] + PAS_chr4_0030_folding [nucleus] + PAS_chr3_0991_folding [nucleus] + PAS_chr1-3_0272_folding [nucleus] + PAS_chr1-1_0414_folding [nucleus] + PAS_chr1-4_0356_folding [nucleus] + PAS_chr3_0094_folding [nucleus] + PAS_chr1-1_0022_folding [nucleus] + PAS_chr2-1_0105_folding [cytoplasm] + PAS_chr3_1103_folding [nucleus] + AT250_GQ_6805098_folding [cytoplasm] + PAS_chr1-3_0056_folding [nucleus] + PAS_chr2-1_0030_folding [nucleus] + PAS_chr1-1_0186_folding [cytoplasm] + PAS_chr2-1_0725_folding [nucleus] + PAS_chr3_0432_folding [cytoplasm] + PAS_chr1-4_0277_folding [nucleus] + PAS_chr4_0716_folding [nucleus] + PAS_chr1-4_0311_folding [nucleus] + PAS_chr1-1_0377_folding [nucleus] + PAS_chr2-1_0709_folding [nucleus] + AT250_GQ_6803480_folding [cytoplasm] + PAS_chr1-3_0151_folding [cytoplasm] + PAS_chr3_0738_folding [nucleus] + PAS_chr3_0684_folding [nucleus] + PAS_chr2-2_0412_folding [cytoplasm] + PAS_chr2-1_0410_folding [cytoplasm] + PAS_chr3_0681_folding [mitochondrion] + PAS_chr2-2_0055_folding [nucleus] + PAS_chr1-1_0187_folding [nucleus] + PAS_chr4_0547_folding [nucleus] + PAS_chr4_0966_folding [nucleus] + PAS_chr1-4_0507_folding [cytoplasm] + PAS_chr2-2_0476_folding [cytoplasm] + PAS_chr1-4_0664_folding [nucleus] + PAS_chr3_0202_folding [cytoplasm] + PAS_chr3_0038_folding [cytoplasm] + PAS_chr2-2_0379_folding [nucleus] + PAS_chr4_0952_folding [nucleus] + PAS_chr4_0201_folding [cytoplasm] + PAS_chr1-3_0110_folding [nucleus] + PAS_chr3_1118_folding [nucleus] + PAS_chr4_0423_folding [nucleus] + PAS_chr1-4_0493_folding [nucleus] + PAS_chr3_0160_folding [nucleus] + PAS_chr3_1036_folding [nucleus] + PAS_chr3_0846_folding [nucleus] + PAS_chr4_0930_folding [nucleus] + PAS_chr1-3_0188_folding [nucleus] + PAS_chr1-1_0088_folding [nucleus] + PAS_chr1-4_0319_folding [nucleus] + PAS_chr3_0212_folding [nucleus] + PAS_chr4_0105_folding [nucleus] + PAS_chr3_0903_folding [nucleus] + PAS_chr4_0394_folding [cytoplasm] + PAS_chr1-4_0211_folding [nucleus] + PAS_chr1-3_0101_folding [cytoplasm] + PAS_chr4_0901_folding [nucleus] => Mach_Ribosome_Assembly_Factors_complex [cytoplasm]

5518. PAS_chr2-1_0695_degradation_misfolding_c
   PAS_chr2-1_0695_misfolding => PAS_chr2-1_0695_subunit  (cytoplasm)

5519. r_PAS_chr2-1_0695_subunit_degradation
   269 H2O + 269 ATP + PAS_chr2-1_0695_subunit => 269 H+ + 269 Phosphate + 5 L-Glutamine + 5 L-Glutamate + 269 ADP + 7 L-Methionine + 13 L-Serine + 19 L-Alanine + 10 L-Aspartate + 10 Glycine + 8 L-Asparagine + 6 L-Arginine + 2 L-Tryptophan + 15 L-Phenylalanine + 12 L-Lysine + 12 L-Tyrosine + 13 L-Threonine + 4 L-Cysteine + 28 L-Leucine + 4 L-Histidine + 18 L-Valine + 5 L-Proline + 12 L-Isoleucine  (cytoplasm)

5520. PAS chr2-1 0695 M8 GLNG Golgi N linked glycosylation I sec Och1p complex
   2 GDP-D-mannose + PAS_chr2-1_0695_M8 => 2 GDP + PAS_chr2-1_0695_M8_GNG_G1  (Golgi)

5521. PAS chr2-1 0695 M8 GLNG Golgi N linked glycosylation II sec MPOLI complex
   3.6 GDP-D-mannose + PAS_chr2-1_0695_M8_GNG_G1 => 3.6 GDP + PAS_chr2-1_0695_M8_GNG_G2  (Golgi)

5522. PAS chr2-1 0695 M8 GLNG Golgi N linked glycosylation III sec MPoLII complex
   12 GDP-D-mannose + PAS_chr2-1_0695_M8_GNG_G2 => 12 GDP + PAS_chr2-1_0695_M8_GNG_G3  (Golgi)

5523. PAS chr2-1 0695 M8 GLNG Golgi N linked glycosylation II sec Mnn2pA complex
   0.4 GDP-D-mannose + PAS_chr2-1_0695_M8_GNG_G3 => 0.4 GDP + PAS_chr2-1_0695_M8_GNG_G4  (Golgi)

5524. PAS_chr2-1_0695_M8_GNG_G4 Mature
   PAS_chr2-1_0695_M8_GNG_G4 => PAS_chr2-1_0695_M8_GNG_G4_mature  (Golgi)

5525. PAS chr2-1 0695 M8 GLNG Golgi N linked glycosylation II sec Mnn2pB complex
   0.4 GDP-D-mannose + PAS_chr2-1_0695_M8_GNG_G3 => 0.4 GDP + PAS_chr2-1_0695_M8_GNG_G4  (Golgi)

5526. PAS chr2-1 0695 M8 GLNG Golgi N linked glycosylation II sec Mnn2pC complex
   0.4 GDP-D-mannose + PAS_chr2-1_0695_M8_GNG_G3 => 0.4 GDP + PAS_chr2-1_0695_M8_GNG_G4  (Golgi)

5527. PAS_chr2-1_0697 folding into n
   PAS_chr2-1_0697_peptide => PAS_chr2-1_0697_folding  (nucleus)

5528. PAS_chr2-1_0697 Misfolding
   PAS_chr2-1_0697_folding => PAS_chr2-1_0697_misfolding  (nucleus)

5529. PAS_chr2-1_0697 Misfolding
   PAS_chr2-1_0697_misfolding => PAS_chr2-1_0697_subunit  (nucleus)

5530. PAS_chr2-1_0698 folding into m
   PAS_chr2-1_0698_peptide => PAS_chr2-1_0698_folding  (mitochondrion)

5531. PAS_chr2-1_0698 Misfolding
   PAS_chr2-1_0698_folding => PAS_chr2-1_0698_misfolding  (mitochondrion)

5532. PAS_chr2-1_0698 Misfolding
   PAS_chr2-1_0698_misfolding => PAS_chr2-1_0698_subunit  (mitochondrion)

5533. PAS_chr2-1_0716 folding into m
   PAS_chr2-1_0716_peptide => PAS_chr2-1_0716_folding  (mitochondrion)

5534. PAS_chr2-1_0716 Misfolding
   PAS_chr2-1_0716_folding => PAS_chr2-1_0716_misfolding  (mitochondrion)

5535. PAS_chr2-1_0716 Misfolding
   PAS_chr2-1_0716_misfolding => PAS_chr2-1_0716_subunit  (mitochondrion)

5536. PAS_chr2-1_0727_degradation_misfolding_c
   PAS_chr2-1_0727_misfolding => PAS_chr2-1_0727_subunit  (cytoplasm)

5537. r_PAS_chr2-1_0727_subunit_degradation
   579 H2O + 579 ATP + PAS_chr2-1_0727_subunit => 579 H+ + 579 Phosphate + 6 L-Glutamine + 17 L-Glutamate + 579 ADP + 12 L-Methionine + 34 L-Serine + 24 L-Alanine + 18 L-Aspartate + 29 Glycine + 17 L-Asparagine + 11 L-Arginine + 3 L-Tryptophan + 41 L-Phenylalanine + 20 L-Lysine + 18 L-Tyrosine + 16 L-Threonine + 7 L-Cysteine + 68 L-Leucine + 8 L-Histidine + 32 L-Valine + 24 L-Proline + 42 L-Isoleucine  (cytoplasm)

5538. PAS chr2-1 0727 M8 GLNG Golgi N linked glycosylation I sec Och1p complex
   3 GDP-D-mannose + PAS_chr2-1_0727_M8 => 3 GDP + PAS_chr2-1_0727_M8_GNG_G1  (Golgi)

5539. PAS chr2-1 0727 M8 GLNG Golgi N linked glycosylation II sec MPOLI complex
   5.4 GDP-D-mannose + PAS_chr2-1_0727_M8_GNG_G1 => 5.4 GDP + PAS_chr2-1_0727_M8_GNG_G2  (Golgi)

5540. PAS chr2-1 0727 M8 GLNG Golgi N linked glycosylation III sec MPoLII complex
   18 GDP-D-mannose + PAS_chr2-1_0727_M8_GNG_G2 => 18 GDP + PAS_chr2-1_0727_M8_GNG_G3  (Golgi)

5541. PAS chr2-1 0727 M8 GLNG Golgi N linked glycosylation II sec Mnn2pA complex
   0.6 GDP-D-mannose + PAS_chr2-1_0727_M8_GNG_G3 => 0.6 GDP + PAS_chr2-1_0727_M8_GNG_G4  (Golgi)

5542. PAS_chr2-1_0727_M8_GNG_G4 Mature
   PAS_chr2-1_0727_M8_GNG_G4 => PAS_chr2-1_0727_M8_GNG_G4_mature  (Golgi)

5543. PAS chr2-1 0727 M8 GLNG Golgi N linked glycosylation II sec Mnn2pB complex
   0.6 GDP-D-mannose + PAS_chr2-1_0727_M8_GNG_G3 => 0.6 GDP + PAS_chr2-1_0727_M8_GNG_G4  (Golgi)

5544. PAS chr2-1 0727 M8 GLNG Golgi N linked glycosylation II sec Mnn2pC complex
   0.6 GDP-D-mannose + PAS_chr2-1_0727_M8_GNG_G3 => 0.6 GDP + PAS_chr2-1_0727_M8_GNG_G4  (Golgi)

5545. PAS_chr2-1_0739_degradation_misfolding_c
   PAS_chr2-1_0739_misfolding => PAS_chr2-1_0739_subunit  (cytoplasm)

5546. r_PAS_chr2-1_0739_subunit_degradation
   1316 H2O + 1316 ATP + PAS_chr2-1_0739_subunit => 1316 H+ + 1316 Phosphate + 37 L-Glutamine + 64 L-Glutamate + 1316 ADP + 16 L-Methionine + 118 L-Serine + 47 L-Alanine + 62 L-Aspartate + 41 Glycine + 68 L-Asparagine + 45 L-Arginine + 13 L-Tryptophan + 48 L-Phenylalanine + 60 L-Lysine + 34 L-Tyrosine + 50 L-Threonine + 13 L-Cysteine + 96 L-Leucine + 25 L-Histidine + 69 L-Valine + 41 L-Proline + 67 L-Isoleucine  (cytoplasm)

5547. PAS chr2-1 0739 M8 GLNG Golgi N linked glycosylation I sec Och1p complex
   4 GDP-D-mannose + PAS_chr2-1_0739_M8 => 4 GDP + PAS_chr2-1_0739_M8_GNG_G1  (Golgi)

5548. PAS chr2-1 0739 M8 GLNG Golgi N linked glycosylation II sec MPOLI complex
   7.2 GDP-D-mannose + PAS_chr2-1_0739_M8_GNG_G1 => 7.2 GDP + PAS_chr2-1_0739_M8_GNG_G2  (Golgi)

5549. PAS chr2-1 0739 M8 GLNG Golgi N linked glycosylation III sec MPoLII complex
   24 GDP-D-mannose + PAS_chr2-1_0739_M8_GNG_G2 => 24 GDP + PAS_chr2-1_0739_M8_GNG_G3  (Golgi)

5550. PAS chr2-1 0739 M8 GLNG Golgi N linked glycosylation II sec Mnn2pA complex
   0.8 GDP-D-mannose + PAS_chr2-1_0739_M8_GNG_G3 => 0.8 GDP + PAS_chr2-1_0739_M8_GNG_G4  (Golgi)

5551. PAS_chr2-1_0739_M8_GNG_G4 Mature
   PAS_chr2-1_0739_M8_GNG_G4 => PAS_chr2-1_0739_M8_GNG_G4_mature  (Golgi)

5552. PAS chr2-1 0739 M8 GLNG Golgi N linked glycosylation II sec Mnn2pB complex
   0.8 GDP-D-mannose + PAS_chr2-1_0739_M8_GNG_G3 => 0.8 GDP + PAS_chr2-1_0739_M8_GNG_G4  (Golgi)

5553. PAS chr2-1 0739 M8 GLNG Golgi N linked glycosylation II sec Mnn2pC complex
   0.8 GDP-D-mannose + PAS_chr2-1_0739_M8_GNG_G3 => 0.8 GDP + PAS_chr2-1_0739_M8_GNG_G4  (Golgi)

5554. PAS_chr2-1_0751_degradation_misfolding_c
   PAS_chr2-1_0751_misfolding => PAS_chr2-1_0751_subunit  (cytoplasm)

5555. r_PAS_chr2-1_0751_subunit_degradation
   55 H2O + 55 ATP + PAS_chr2-1_0751_subunit => 55 H+ + 55 Phosphate + 2 L-Glutamate + 55 ADP + 2 L-Methionine + 2 L-Serine + 5 L-Alanine + 3 L-Aspartate + 3 Glycine + 4 L-Asparagine + 3 L-Arginine + 2 L-Phenylalanine + 3 L-Lysine + 2 L-Tyrosine + L-Threonine + 2 L-Leucine + L-Histidine + L-Valine + 3 L-Proline + 5 L-Isoleucine  (cytoplasm)

5556. PAS chr2-1 0751 M8 GLNG Golgi N linked glycosylation I sec Och1p complex
   GDP-D-mannose + PAS_chr2-1_0751_M8 => GDP + PAS_chr2-1_0751_M8_GNG_G1  (Golgi)

5557. PAS chr2-1 0751 M8 GLNG Golgi N linked glycosylation II sec MPOLI complex
   1.8 GDP-D-mannose + PAS_chr2-1_0751_M8_GNG_G1 => 1.8 GDP + PAS_chr2-1_0751_M8_GNG_G2  (Golgi)

5558. PAS chr2-1 0751 M8 GLNG Golgi N linked glycosylation III sec MPoLII complex
   6 GDP-D-mannose + PAS_chr2-1_0751_M8_GNG_G2 => 6 GDP + PAS_chr2-1_0751_M8_GNG_G3  (Golgi)

5559. PAS chr2-1 0751 M8 GLNG Golgi N linked glycosylation II sec Mnn2pA complex
   0.2 GDP-D-mannose + PAS_chr2-1_0751_M8_GNG_G3 => 0.2 GDP + PAS_chr2-1_0751_M8_GNG_G4  (Golgi)

5560. PAS_chr2-1_0751_M8_GNG_G4 Mature
   PAS_chr2-1_0751_M8_GNG_G4 => PAS_chr2-1_0751_M8_GNG_G4_mature  (Golgi)

5561. PAS chr2-1 0751 M8 GLNG Golgi N linked glycosylation II sec Mnn2pB complex
   0.2 GDP-D-mannose + PAS_chr2-1_0751_M8_GNG_G3 => 0.2 GDP + PAS_chr2-1_0751_M8_GNG_G4  (Golgi)

5562. PAS chr2-1 0751 M8 GLNG Golgi N linked glycosylation II sec Mnn2pC complex
   0.2 GDP-D-mannose + PAS_chr2-1_0751_M8_GNG_G3 => 0.2 GDP + PAS_chr2-1_0751_M8_GNG_G4  (Golgi)

5563. PAS_chr2-1_0753_DSB_PDI_BIP_NEFS_complex Formation of folding complex with Kar2ATP and disulfide bond formation
   13.35 ATP + 13.35 H2O + PAS_chr2-1_0753 => 13.35 ADP + 13.35 Phosphate + 13.35 H+ + PAS_chr2-1_0753_Kar2ATPcplx  (endoplasmic reticulum)

5564. PAS_chr2-1_0753_degradation_misfolding_c
   PAS_chr2-1_0753_misfolding => PAS_chr2-1_0753_subunit  (cytoplasm)

5565. r_PAS_chr2-1_0753_subunit_degradation
   666 H2O + 666 ATP + PAS_chr2-1_0753_subunit => 666 H+ + 666 Phosphate + 16 L-Glutamine + 31 L-Glutamate + 666 ADP + 10 L-Methionine + 33 L-Serine + 21 L-Alanine + 33 L-Aspartate + 32 Glycine + 29 L-Asparagine + 23 L-Arginine + 13 L-Tryptophan + 27 L-Phenylalanine + 35 L-Lysine + 27 L-Tyrosine + 34 L-Threonine + 3 L-Cysteine + 46 L-Leucine + 18 L-Histidine + 38 L-Valine + 20 L-Proline + 25 L-Isoleucine  (cytoplasm)

5566. PAS chr2-1 0753 DSB M8 GLNG Golgi N linked glycosylation I sec Och1p complex
   2 GDP-D-mannose + PAS_chr2-1_0753_DSB_M8 => 2 GDP + PAS_chr2-1_0753_DSB_M8_GNG_G1  (Golgi)

5567. PAS chr2-1 0753 DSB M8 GLNG Golgi N linked glycosylation II sec MPOLI complex
   3.6 GDP-D-mannose + PAS_chr2-1_0753_DSB_M8_GNG_G1 => 3.6 GDP + PAS_chr2-1_0753_DSB_M8_GNG_G2  (Golgi)

5568. PAS chr2-1 0753 DSB M8 GLNG Golgi N linked glycosylation III sec MPoLII complex
   12 GDP-D-mannose + PAS_chr2-1_0753_DSB_M8_GNG_G2 => 12 GDP + PAS_chr2-1_0753_DSB_M8_GNG_G3  (Golgi)

5569. PAS chr2-1 0753 DSB M8 GLNG Golgi N linked glycosylation II sec Mnn2pA complex
   0.4 GDP-D-mannose + PAS_chr2-1_0753_DSB_M8_GNG_G3 => 0.4 GDP + PAS_chr2-1_0753_DSB_M8_GNG_G4  (Golgi)

5570. PAS_chr2-1_0753_DSB_M8_GNG_G4 Mature
   PAS_chr2-1_0753_DSB_M8_GNG_G4 => PAS_chr2-1_0753_DSB_M8_GNG_G4_mature  (Golgi)

5571. PAS chr2-1 0753 DSB M8 GLNG Golgi N linked glycosylation II sec Mnn2pB complex
   0.4 GDP-D-mannose + PAS_chr2-1_0753_DSB_M8_GNG_G3 => 0.4 GDP + PAS_chr2-1_0753_DSB_M8_GNG_G4  (Golgi)

5572. PAS chr2-1 0753 DSB M8 GLNG Golgi N linked glycosylation II sec Mnn2pC complex
   0.4 GDP-D-mannose + PAS_chr2-1_0753_DSB_M8_GNG_G3 => 0.4 GDP + PAS_chr2-1_0753_DSB_M8_GNG_G4  (Golgi)

5573. PAS_chr2-1_0756 folding into vm
   PAS_chr2-1_0756_peptide => PAS_chr2-1_0756_folding  (vacuolar membrane)

5574. PAS_chr2-1_0756 Misfolding
   PAS_chr2-1_0756_folding => PAS_chr2-1_0756_misfolding  (vacuolar membrane)

5575. PAS_chr2-1_0756 Misfolding
   PAS_chr2-1_0756_misfolding => PAS_chr2-1_0756_subunit  (vacuolar membrane)

5576. PAS_chr2-1_0759_degradation_misfolding_c
   PAS_chr2-1_0759_misfolding => PAS_chr2-1_0759_subunit  (cytoplasm)

5577. r_PAS_chr2-1_0759_subunit_degradation
   557 H2O + 557 ATP + PAS_chr2-1_0759_subunit => 557 H+ + 557 Phosphate + 18 L-Glutamine + 17 L-Glutamate + 557 ADP + 12 L-Methionine + 34 L-Serine + 20 L-Alanine + 22 L-Aspartate + 17 Glycine + 20 L-Asparagine + 12 L-Arginine + 5 L-Tryptophan + 28 L-Phenylalanine + 31 L-Lysine + 14 L-Tyrosine + 18 L-Threonine + 10 L-Cysteine + 62 L-Leucine + 10 L-Histidine + 29 L-Valine + 19 L-Proline + 32 L-Isoleucine  (cytoplasm)

5578. PAS chr2-1 0759 M8 GLNG Golgi N linked glycosylation I sec Och1p complex
   3 GDP-D-mannose + PAS_chr2-1_0759_M8 => 3 GDP + PAS_chr2-1_0759_M8_GNG_G1  (Golgi)

5579. PAS chr2-1 0759 M8 GLNG Golgi N linked glycosylation II sec MPOLI complex
   5.4 GDP-D-mannose + PAS_chr2-1_0759_M8_GNG_G1 => 5.4 GDP + PAS_chr2-1_0759_M8_GNG_G2  (Golgi)

5580. PAS chr2-1 0759 M8 GLNG Golgi N linked glycosylation III sec MPoLII complex
   18 GDP-D-mannose + PAS_chr2-1_0759_M8_GNG_G2 => 18 GDP + PAS_chr2-1_0759_M8_GNG_G3  (Golgi)

5581. PAS chr2-1 0759 M8 GLNG Golgi N linked glycosylation II sec Mnn2pA complex
   0.6 GDP-D-mannose + PAS_chr2-1_0759_M8_GNG_G3 => 0.6 GDP + PAS_chr2-1_0759_M8_GNG_G4  (Golgi)

5582. PAS_chr2-1_0759_M8_GNG_G4 Mature
   PAS_chr2-1_0759_M8_GNG_G4 => PAS_chr2-1_0759_M8_GNG_G4_mature  (Golgi)

5583. PAS chr2-1 0759 M8 GLNG Golgi N linked glycosylation II sec Mnn2pB complex
   0.6 GDP-D-mannose + PAS_chr2-1_0759_M8_GNG_G3 => 0.6 GDP + PAS_chr2-1_0759_M8_GNG_G4  (Golgi)

5584. PAS chr2-1 0759 M8 GLNG Golgi N linked glycosylation II sec Mnn2pC complex
   0.6 GDP-D-mannose + PAS_chr2-1_0759_M8_GNG_G3 => 0.6 GDP + PAS_chr2-1_0759_M8_GNG_G4  (Golgi)

5585. PAS_chr2-1_0760 folding into m
   PAS_chr2-1_0760_peptide => PAS_chr2-1_0760_folding  (mitochondrion)

5586. PAS_chr2-1_0760 Misfolding
   PAS_chr2-1_0760_folding => PAS_chr2-1_0760_misfolding  (mitochondrion)

5587. PAS_chr2-1_0760 Misfolding
   PAS_chr2-1_0760_misfolding => PAS_chr2-1_0760_subunit  (mitochondrion)

5588. PAS_chr2-1_0763 folding into m
   PAS_chr2-1_0763_peptide => PAS_chr2-1_0763_folding  (mitochondrion)

5589. PAS_chr2-1_0763 Misfolding
   PAS_chr2-1_0763_folding => PAS_chr2-1_0763_misfolding  (mitochondrion)

5590. PAS_chr2-1_0763 Misfolding
   PAS_chr2-1_0763_misfolding => PAS_chr2-1_0763_subunit  (mitochondrion)

5591. PAS_chr2-1_0776 folding into p
   PAS_chr2-1_0776_peptide => PAS_chr2-1_0776_folding  (peroxisome)

5592. PAS_chr2-1_0776 Misfolding
   PAS_chr2-1_0776_folding => PAS_chr2-1_0776_misfolding  (peroxisome)

5593. PAS_chr2-1_0776 Misfolding
   PAS_chr2-1_0776_misfolding => PAS_chr2-1_0776_subunit  (peroxisome)

5594. PAS_chr2-1_0778_degradation_misfolding_c
   PAS_chr2-1_0778_misfolding => PAS_chr2-1_0778_subunit  (cytoplasm)

5595. r_PAS_chr2-1_0778_subunit_degradation
   1149 H2O + 1149 ATP + PAS_chr2-1_0778_subunit => 1149 H+ + 1149 Phosphate + 26 L-Glutamine + 56 L-Glutamate + 1149 ADP + 16 L-Methionine + 82 L-Serine + 32 L-Alanine + 60 L-Aspartate + 51 Glycine + 45 L-Asparagine + 39 L-Arginine + 20 L-Tryptophan + 50 L-Phenylalanine + 49 L-Lysine + 46 L-Tyrosine + 51 L-Threonine + 8 L-Cysteine + 78 L-Leucine + 27 L-Histidine + 47 L-Valine + 44 L-Proline + 58 L-Isoleucine  (cytoplasm)

5596. PAS chr2-1 0778 M8 GLNG Golgi N linked glycosylation I sec Och1p complex
   GDP-D-mannose + PAS_chr2-1_0778_M8 => GDP + PAS_chr2-1_0778_M8_GNG_G1  (Golgi)

5597. PAS chr2-1 0778 M8 GLNG Golgi N linked glycosylation II sec MPOLI complex
   1.8 GDP-D-mannose + PAS_chr2-1_0778_M8_GNG_G1 => 1.8 GDP + PAS_chr2-1_0778_M8_GNG_G2  (Golgi)

5598. PAS chr2-1 0778 M8 GLNG Golgi N linked glycosylation III sec MPoLII complex
   6 GDP-D-mannose + PAS_chr2-1_0778_M8_GNG_G2 => 6 GDP + PAS_chr2-1_0778_M8_GNG_G3  (Golgi)

5599. PAS chr2-1 0778 M8 GLNG Golgi N linked glycosylation II sec Mnn2pA complex
   0.2 GDP-D-mannose + PAS_chr2-1_0778_M8_GNG_G3 => 0.2 GDP + PAS_chr2-1_0778_M8_GNG_G4  (Golgi)

5600. PAS_chr2-1_0778_M8_GNG_G4 Mature
   PAS_chr2-1_0778_M8_GNG_G4 => PAS_chr2-1_0778_M8_GNG_G4_mature  (Golgi)

5601. PAS chr2-1 0778 M8 GLNG Golgi N linked glycosylation II sec Mnn2pB complex
   0.2 GDP-D-mannose + PAS_chr2-1_0778_M8_GNG_G3 => 0.2 GDP + PAS_chr2-1_0778_M8_GNG_G4  (Golgi)

5602. PAS chr2-1 0778 M8 GLNG Golgi N linked glycosylation II sec Mnn2pC complex
   0.2 GDP-D-mannose + PAS_chr2-1_0778_M8_GNG_G3 => 0.2 GDP + PAS_chr2-1_0778_M8_GNG_G4  (Golgi)

5603. PAS_chr2-1_0786 folding into m
   PAS_chr2-1_0786_peptide => PAS_chr2-1_0786_folding  (mitochondrion)

5604. PAS_chr2-1_0786 Misfolding
   PAS_chr2-1_0786_folding => PAS_chr2-1_0786_misfolding  (mitochondrion)

5605. PAS_chr2-1_0786 Misfolding
   PAS_chr2-1_0786_misfolding => PAS_chr2-1_0786_subunit  (mitochondrion)

5606. PAS_chr2-1_0787_degradation_misfolding_c
   PAS_chr2-1_0787_misfolding => PAS_chr2-1_0787_subunit  (cytoplasm)

5607. r_PAS_chr2-1_0787_subunit_degradation
   791 H2O + 791 ATP + PAS_chr2-1_0787_subunit => 791 H+ + 791 Phosphate + 23 L-Glutamine + 42 L-Glutamate + 791 ADP + 13 L-Methionine + 27 L-Serine + 32 L-Alanine + 54 L-Aspartate + 40 Glycine + 47 L-Asparagine + 14 L-Arginine + 10 L-Tryptophan + 33 L-Phenylalanine + 17 L-Lysine + 30 L-Tyrosine + 42 L-Threonine + 5 L-Cysteine + 49 L-Leucine + 17 L-Histidine + 51 L-Valine + 34 L-Proline + 30 L-Isoleucine  (cytoplasm)

5608. PAS chr2-1 0787 OG M1 M8 GLNG Golgi N linked glycosylation I sec Och1p complex
   8 GDP-D-mannose + PAS_chr2-1_0787_OG_M1_M8 => 8 GDP + PAS_chr2-1_0787_OG_M1_M8_GNG_G1  (Golgi)

5609. PAS chr2-1 0787 OG M1 M8 GLNG Golgi N linked glycosylation II sec MPOLI complex
   14.4 GDP-D-mannose + PAS_chr2-1_0787_OG_M1_M8_GNG_G1 => 14.4 GDP + PAS_chr2-1_0787_OG_M1_M8_GNG_G2  (Golgi)

5610. PAS chr2-1 0787 OG M1 M8 GLNG Golgi N linked glycosylation III sec MPoLII complex
   48 GDP-D-mannose + PAS_chr2-1_0787_OG_M1_M8_GNG_G2 => 48 GDP + PAS_chr2-1_0787_OG_M1_M8_GNG_G3  (Golgi)

5611. PAS chr2-1 0787 OG M1 M8 GLNG Golgi N linked glycosylation II sec Mnn2pA complex
   1.6 GDP-D-mannose + PAS_chr2-1_0787_OG_M1_M8_GNG_G3 => 1.6 GDP + PAS_chr2-1_0787_OG_M1_M8_GNG_G4  (Golgi)

5612. PAS chr2-1 0787 OG M1 M8 GNG G4 GLOG Golgi O linked manosylation I sec KTR complex
   2 GDP-D-mannose + PAS_chr2-1_0787_OG_M1_M8_GNG_G4 => 2 GDP + PAS_chr2-1_0787_OG_M1_M8_GNG_G4_GOG_G1  (Golgi)

5613. PAS_chr2-1_0787_OG_M1_M8_GNG_G4_GOG_G1 Mature
   PAS_chr2-1_0787_OG_M1_M8_GNG_G4_GOG_G1 => PAS_chr2-1_0787_OG_M1_M8_GNG_G4_GOG_G1_mature  (Golgi)

5614. PAS chr2-1 0787 OG M1 M8 GLNG Golgi N linked glycosylation II sec Mnn2pB complex
   1.6 GDP-D-mannose + PAS_chr2-1_0787_OG_M1_M8_GNG_G3 => 1.6 GDP + PAS_chr2-1_0787_OG_M1_M8_GNG_G4  (Golgi)

5615. PAS chr2-1 0787 OG M1 M8 GLNG Golgi N linked glycosylation II sec Mnn2pC complex
   1.6 GDP-D-mannose + PAS_chr2-1_0787_OG_M1_M8_GNG_G3 => 1.6 GDP + PAS_chr2-1_0787_OG_M1_M8_GNG_G4  (Golgi)

5616. PAS_chr2-1_0794_DSB_PDI_BIP_NEFS_complex Formation of folding complex with Kar2ATP and disulfide bond formation
   8.45 ATP + 8.45 H2O + PAS_chr2-1_0794 => 8.45 ADP + 8.45 Phosphate + 8.45 H+ + PAS_chr2-1_0794_Kar2ATPcplx  (endoplasmic reticulum)

5617. PAS chr2-1 0794 DSB ERAD sec Dsk2p Rad23p Uba1p complex
   PAS_chr2-1_0794_DSB_misf_G6 => PAS_chr2-1_0794_misfolding  (cytoplasm)

5618. PAS_chr2-1_0794_degradation_misfolding_c
   PAS_chr2-1_0794_misfolding => PAS_chr2-1_0794_subunit  (cytoplasm)

5619. r_PAS_chr2-1_0794_subunit_degradation
   439 H2O + 439 ATP + PAS_chr2-1_0794_subunit => 439 H+ + 439 Phosphate + 5 L-Glutamine + 17 L-Glutamate + 439 ADP + 8 L-Methionine + 32 L-Serine + 23 L-Alanine + 22 L-Aspartate + 21 Glycine + 16 L-Asparagine + 15 L-Arginine + 5 L-Tryptophan + 17 L-Phenylalanine + 24 L-Lysine + 13 L-Tyrosine + 15 L-Threonine + 5 L-Cysteine + 42 L-Leucine + 5 L-Histidine + 17 L-Valine + 16 L-Proline + 21 L-Isoleucine  (cytoplasm)

5620. PAS_chr2-1_0794_DSB Mature
   PAS_chr2-1_0794_DSB => PAS_chr2-1_0794_DSB_mature  (Golgi)

5621. PAS_chr2-1_0807_degradation_misfolding_c
   PAS_chr2-1_0807_misfolding => PAS_chr2-1_0807_subunit  (cytoplasm)

5622. r_PAS_chr2-1_0807_subunit_degradation
   2085 H2O + 2085 ATP + PAS_chr2-1_0807_subunit => 2085 H+ + 2085 Phosphate + 55 L-Glutamine + 108 L-Glutamate + 2085 ADP + 38 L-Methionine + 148 L-Serine + 80 L-Alanine + 90 L-Aspartate + 86 Glycine + 76 L-Asparagine + 74 L-Arginine + 18 L-Tryptophan + 64 L-Phenylalanine + 117 L-Lysine + 62 L-Tyrosine + 113 L-Threonine + 19 L-Cysteine + 163 L-Leucine + 22 L-Histidine + 101 L-Valine + 60 L-Proline + 111 L-Isoleucine  (cytoplasm)

5623. PAS chr2-1 0807 M8 GLNG Golgi N linked glycosylation I sec Och1p complex
   2 GDP-D-mannose + PAS_chr2-1_0807_M8 => 2 GDP + PAS_chr2-1_0807_M8_GNG_G1  (Golgi)

5624. PAS chr2-1 0807 M8 GLNG Golgi N linked glycosylation II sec MPOLI complex
   3.6 GDP-D-mannose + PAS_chr2-1_0807_M8_GNG_G1 => 3.6 GDP + PAS_chr2-1_0807_M8_GNG_G2  (Golgi)

5625. PAS chr2-1 0807 M8 GLNG Golgi N linked glycosylation III sec MPoLII complex
   12 GDP-D-mannose + PAS_chr2-1_0807_M8_GNG_G2 => 12 GDP + PAS_chr2-1_0807_M8_GNG_G3  (Golgi)

5626. PAS chr2-1 0807 M8 GLNG Golgi N linked glycosylation II sec Mnn2pA complex
   0.4 GDP-D-mannose + PAS_chr2-1_0807_M8_GNG_G3 => 0.4 GDP + PAS_chr2-1_0807_M8_GNG_G4  (Golgi)

5627. PAS_chr2-1_0807_M8_GNG_G4 Mature
   PAS_chr2-1_0807_M8_GNG_G4 => PAS_chr2-1_0807_M8_GNG_G4_mature  (Golgi)

5628. PAS chr2-1 0807 M8 GLNG Golgi N linked glycosylation II sec Mnn2pB complex
   0.4 GDP-D-mannose + PAS_chr2-1_0807_M8_GNG_G3 => 0.4 GDP + PAS_chr2-1_0807_M8_GNG_G4  (Golgi)

5629. PAS chr2-1 0807 M8 GLNG Golgi N linked glycosylation II sec Mnn2pC complex
   0.4 GDP-D-mannose + PAS_chr2-1_0807_M8_GNG_G3 => 0.4 GDP + PAS_chr2-1_0807_M8_GNG_G4  (Golgi)

5630. PAS_chr2-1_0813 folding into vm
   PAS_chr2-1_0813_peptide => PAS_chr2-1_0813_folding  (vacuolar membrane)

5631. PAS_chr2-1_0813 Misfolding
   PAS_chr2-1_0813_folding => PAS_chr2-1_0813_misfolding  (vacuolar membrane)

5632. PAS_chr2-1_0813 Misfolding
   PAS_chr2-1_0813_misfolding => PAS_chr2-1_0813_subunit  (vacuolar membrane)

5633. PAS_chr2-1_0850_DSB_PDI_BIP_NEFS_complex Formation of folding complex with Kar2ATP and disulfide bond formation
   5.35 ATP + 5.35 H2O + PAS_chr2-1_0850 => 5.35 ADP + 5.35 Phosphate + 5.35 H+ + PAS_chr2-1_0850_Kar2ATPcplx  (endoplasmic reticulum)

5634. PAS chr2-1 0850 DSB ERAD sec Dsk2p Rad23p Uba1p complex
   PAS_chr2-1_0850_DSB_misf_G6 => PAS_chr2-1_0850_misfolding  (cytoplasm)

5635. PAS_chr2-1_0850_degradation_misfolding_c
   PAS_chr2-1_0850_misfolding => PAS_chr2-1_0850_subunit  (cytoplasm)

5636. r_PAS_chr2-1_0850_subunit_degradation
   278 H2O + 278 ATP + PAS_chr2-1_0850_subunit => 278 H+ + 278 Phosphate + 4 L-Glutamine + 10 L-Glutamate + 278 ADP + 6 L-Methionine + 19 L-Serine + 18 L-Alanine + 16 L-Aspartate + 17 Glycine + 8 L-Asparagine + 12 L-Arginine + 3 L-Tryptophan + 9 L-Phenylalanine + 13 L-Lysine + 5 L-Tyrosine + 10 L-Threonine + 4 L-Cysteine + 19 L-Leucine + 5 L-Histidine + 14 L-Valine + 11 L-Proline + 12 L-Isoleucine  (cytoplasm)

5637. PAS_chr2-1_0850_DSB Mature
   PAS_chr2-1_0850_DSB => PAS_chr2-1_0850_DSB_mature  (Golgi)

5638. PAS_chr2-1_0853 folding into m
   PAS_chr2-1_0853_peptide => PAS_chr2-1_0853_folding  (mitochondrion)

5639. PAS_chr2-1_0853 Misfolding
   PAS_chr2-1_0853_folding => PAS_chr2-1_0853_misfolding  (mitochondrion)

5640. PAS_chr2-1_0853 Misfolding
   PAS_chr2-1_0853_misfolding => PAS_chr2-1_0853_subunit  (mitochondrion)

5641. PAS_chr2-1_0856 folding into m
   PAS_chr2-1_0856_peptide => PAS_chr2-1_0856_folding  (mitochondrion)

5642. PAS_chr2-1_0856 Misfolding
   PAS_chr2-1_0856_folding => PAS_chr2-1_0856_misfolding  (mitochondrion)

5643. PAS_chr2-1_0856 Misfolding
   PAS_chr2-1_0856_misfolding => PAS_chr2-1_0856_subunit  (mitochondrion)

5644. PAS_chr2-1_0862 folding into m
   PAS_chr2-1_0862_peptide => PAS_chr2-1_0862_folding  (mitochondrion)

5645. PAS_chr2-1_0862 Misfolding
   PAS_chr2-1_0862_folding => PAS_chr2-1_0862_misfolding  (mitochondrion)

5646. PAS_chr2-1_0862 Misfolding
   PAS_chr2-1_0862_misfolding => PAS_chr2-1_0862_subunit  (mitochondrion)

5647. PAS_chr2-1_0864 folding into m
   PAS_chr2-1_0864_peptide => PAS_chr2-1_0864_folding  (mitochondrion)

5648. PAS_chr2-1_0864 Misfolding
   PAS_chr2-1_0864_folding => PAS_chr2-1_0864_misfolding  (mitochondrion)

5649. PAS_chr2-1_0864 Misfolding
   PAS_chr2-1_0864_misfolding => PAS_chr2-1_0864_subunit  (mitochondrion)

5650. PAS_chr2-1_0868 folding into n
   PAS_chr2-1_0868_peptide => PAS_chr2-1_0868_folding  (nucleus)

5651. PAS_chr2-1_0868 Misfolding
   PAS_chr2-1_0868_folding => PAS_chr2-1_0868_misfolding  (nucleus)

5652. PAS_chr2-1_0868 Misfolding
   PAS_chr2-1_0868_misfolding => PAS_chr2-1_0868_subunit  (nucleus)

5653. PAS_chr2-1_0878_degradation_misfolding_c
   PAS_chr2-1_0878_misfolding => PAS_chr2-1_0878_subunit  (cytoplasm)

5654. r_PAS_chr2-1_0878_subunit_degradation
   820 H2O + 820 ATP + PAS_chr2-1_0878_subunit => 820 H+ + 820 Phosphate + 18 L-Glutamine + 34 L-Glutamate + 820 ADP + 17 L-Methionine + 53 L-Serine + 42 L-Alanine + 46 L-Aspartate + 47 Glycine + 34 L-Asparagine + 23 L-Arginine + 13 L-Tryptophan + 31 L-Phenylalanine + 44 L-Lysine + 22 L-Tyrosine + 28 L-Threonine + 5 L-Cysteine + 58 L-Leucine + 13 L-Histidine + 39 L-Valine + 26 L-Proline + 39 L-Isoleucine  (cytoplasm)

5655. PAS chr2-1 0878 M8 GLNG Golgi N linked glycosylation I sec Och1p complex
   2 GDP-D-mannose + PAS_chr2-1_0878_M8 => 2 GDP + PAS_chr2-1_0878_M8_GNG_G1  (Golgi)

5656. PAS chr2-1 0878 M8 GLNG Golgi N linked glycosylation II sec MPOLI complex
   3.6 GDP-D-mannose + PAS_chr2-1_0878_M8_GNG_G1 => 3.6 GDP + PAS_chr2-1_0878_M8_GNG_G2  (Golgi)

5657. PAS chr2-1 0878 M8 GLNG Golgi N linked glycosylation III sec MPoLII complex
   12 GDP-D-mannose + PAS_chr2-1_0878_M8_GNG_G2 => 12 GDP + PAS_chr2-1_0878_M8_GNG_G3  (Golgi)

5658. PAS chr2-1 0878 M8 GLNG Golgi N linked glycosylation II sec Mnn2pA complex
   0.4 GDP-D-mannose + PAS_chr2-1_0878_M8_GNG_G3 => 0.4 GDP + PAS_chr2-1_0878_M8_GNG_G4  (Golgi)

5659. PAS_chr2-1_0878_M8_GNG_G4 Mature
   PAS_chr2-1_0878_M8_GNG_G4 => PAS_chr2-1_0878_M8_GNG_G4_mature  (Golgi)

5660. PAS chr2-1 0878 M8 GLNG Golgi N linked glycosylation II sec Mnn2pB complex
   0.4 GDP-D-mannose + PAS_chr2-1_0878_M8_GNG_G3 => 0.4 GDP + PAS_chr2-1_0878_M8_GNG_G4  (Golgi)

5661. PAS chr2-1 0878 M8 GLNG Golgi N linked glycosylation II sec Mnn2pC complex
   0.4 GDP-D-mannose + PAS_chr2-1_0878_M8_GNG_G3 => 0.4 GDP + PAS_chr2-1_0878_M8_GNG_G4  (Golgi)

5662. PAS chr2-2 0009 ERAD misfold sec Kar2p complex
   13 ATP + 13 H2O + PAS_chr2-2_0009 => 13 ADP + 13 Phosphate + 13 H+ + PAS_chr2-2_0009_misf  (endoplasmic reticulum)

5663. PAS_chr2-2_0009_ERAD2B
   PAS_chr2-2_0009_misf => PAS_chr2-2_0009_misf_G1  (endoplasmic reticulum)

5664. PAS_chr2-2_0009_ER no real function3
   PAS_chr2-2_0009_misf_G1 => PAS_chr2-2_0009_misf_G2  (endoplasmic reticulum)

5665. PAS_chr2-2_0009_ER no real function4
   PAS_chr2-2_0009_misf_G2 => PAS_chr2-2_0009_misf_G3  (endoplasmic reticulum)

5666. PAS chr2-2 0009 GPImisfoldII
   PAS_chr2-2_0009_misf_G3 => PAS_chr2-2_0009_misf_G4  (endoplasmic reticulum)

5667. PAS_chr2-2_0009_Survaliancecplx formation of misfoled protein_Yos9p_Hrd3p_Hrd1p_Usa1p_Der1p
   PAS_chr2-2_0009_misf_G4 => PAS_chr2-2_0009_misf_G5  (endoplasmic reticulum)

5668. PAS_chr2-2_0009_cycle_accumulation
   PAS_chr2-2_0009_misf => PAS_chr2-2_0009_misf2  (endoplasmic reticulum)

5669. PAS chr2-2 0009 cycle accumulation sec acc kar2p complex
   130 ATP + 130 H2O + PAS_chr2-2_0009_misf2 => 130 ADP + 130 Phosphate + 130 H+ + PAS_chr2-2_0009_misfolding_acc  (endoplasmic reticulum)

5670. PAS chr2-2 0009 ERAD sec Dsk2p Rad23p Uba1p complex
   PAS_chr2-2_0009_misf_G6 => PAS_chr2-2_0009_misfolding  (cytoplasm)

5671. PAS_chr2-2_0009_degradation_misfolding_c
   PAS_chr2-2_0009_misfolding => PAS_chr2-2_0009_subunit  (cytoplasm)

5672. r_PAS_chr2-2_0009_subunit_degradation
   677 H2O + 677 ATP + PAS_chr2-2_0009_subunit => 677 H+ + 677 Phosphate + 21 L-Glutamine + 35 L-Glutamate + 677 ADP + 19 L-Methionine + 30 L-Serine + 32 L-Alanine + 29 L-Aspartate + 33 Glycine + 20 L-Asparagine + 21 L-Arginine + 22 L-Tryptophan + 24 L-Phenylalanine + 20 L-Lysine + 16 L-Tyrosine + 33 L-Threonine + 6 L-Cysteine + 44 L-Leucine + 8 L-Histidine + 45 L-Valine + 18 L-Proline + 46 L-Isoleucine  (cytoplasm)

5673. PAS_chr2-2_0009_COPII_TransM_ERGL1B_sec_Sec12p_Sar1p_Sec23p_Sec24p_Bet1p_Bos1p_complex Pre budding complex forming for soluble proteins
   H2O + GTP + PAS_chr2-2_0009 => Phosphate + H+ + GDP + PAS_chr2-2_0009_COP_coated  (endoplasmic reticulum)

5674. PAS_chr2-2_0009_COPII_TransM_ERGL1B_sec_Sec12p_Sar1p_Shl23p_Lst1p_Bet1p_Bos1p_complex Pre budding complex forming for soluble proteins
   H2O + GTP + PAS_chr2-2_0009 => Phosphate + H+ + GDP + PAS_chr2-2_0009_COP_coated  (endoplasmic reticulum)

5675. PAS_chr2-2_0009 Mature
   PAS_chr2-2_0009 => PAS_chr2-2_0009_mature  (Golgi)

5676. PAS_chr2-2_0017_degradation_misfolding_c
   PAS_chr2-2_0017_misfolding => PAS_chr2-2_0017_subunit  (cytoplasm)

5677. r_PAS_chr2-2_0017_subunit_degradation
   824 H2O + 824 ATP + PAS_chr2-2_0017_subunit => 824 H+ + 824 Phosphate + 22 L-Glutamine + 46 L-Glutamate + 824 ADP + 13 L-Methionine + 68 L-Serine + 28 L-Alanine + 54 L-Aspartate + 45 Glycine + 39 L-Asparagine + 21 L-Arginine + 6 L-Tryptophan + 29 L-Phenylalanine + 40 L-Lysine + 28 L-Tyrosine + 34 L-Threonine + 8 L-Cysteine + 58 L-Leucine + 16 L-Histidine + 28 L-Valine + 22 L-Proline + 30 L-Isoleucine  (cytoplasm)

5678. PAS chr2-2 0017 M8 GLNG Golgi N linked glycosylation I sec Och1p complex
   4 GDP-D-mannose + PAS_chr2-2_0017_M8 => 4 GDP + PAS_chr2-2_0017_M8_GNG_G1  (Golgi)

5679. PAS chr2-2 0017 M8 GLNG Golgi N linked glycosylation II sec MPOLI complex
   7.2 GDP-D-mannose + PAS_chr2-2_0017_M8_GNG_G1 => 7.2 GDP + PAS_chr2-2_0017_M8_GNG_G2  (Golgi)

5680. PAS chr2-2 0017 M8 GLNG Golgi N linked glycosylation III sec MPoLII complex
   24 GDP-D-mannose + PAS_chr2-2_0017_M8_GNG_G2 => 24 GDP + PAS_chr2-2_0017_M8_GNG_G3  (Golgi)

5681. PAS chr2-2 0017 M8 GLNG Golgi N linked glycosylation II sec Mnn2pA complex
   0.8 GDP-D-mannose + PAS_chr2-2_0017_M8_GNG_G3 => 0.8 GDP + PAS_chr2-2_0017_M8_GNG_G4  (Golgi)

5682. PAS_chr2-2_0017_M8_GNG_G4 Mature
   PAS_chr2-2_0017_M8_GNG_G4 => PAS_chr2-2_0017_M8_GNG_G4_mature  (Golgi)

5683. PAS chr2-2 0017 M8 GLNG Golgi N linked glycosylation II sec Mnn2pB complex
   0.8 GDP-D-mannose + PAS_chr2-2_0017_M8_GNG_G3 => 0.8 GDP + PAS_chr2-2_0017_M8_GNG_G4  (Golgi)

5684. PAS chr2-2 0017 M8 GLNG Golgi N linked glycosylation II sec Mnn2pC complex
   0.8 GDP-D-mannose + PAS_chr2-2_0017_M8_GNG_G3 => 0.8 GDP + PAS_chr2-2_0017_M8_GNG_G4  (Golgi)

5685. PAS chr2-2 0021 ERAD misfold sec Kar2p complex
   11 ATP + 11 H2O + PAS_chr2-2_0021 => 11 ADP + 11 Phosphate + 11 H+ + PAS_chr2-2_0021_misf  (endoplasmic reticulum)

5686. PAS_chr2-2_0021_ERAD2B
   PAS_chr2-2_0021_misf => PAS_chr2-2_0021_misf_G1  (endoplasmic reticulum)

5687. PAS_chr2-2_0021_ER no real function3
   PAS_chr2-2_0021_misf_G1 => PAS_chr2-2_0021_misf_G2  (endoplasmic reticulum)

5688. PAS_chr2-2_0021_ER no real function4
   PAS_chr2-2_0021_misf_G2 => PAS_chr2-2_0021_misf_G3  (endoplasmic reticulum)

5689. PAS chr2-2 0021 GPImisfoldII
   PAS_chr2-2_0021_misf_G3 => PAS_chr2-2_0021_misf_G4  (endoplasmic reticulum)

5690. PAS_chr2-2_0021_Survaliancecplx formation of misfoled protein_Yos9p_Hrd3p_Hrd1p_Usa1p_Der1p
   PAS_chr2-2_0021_misf_G4 => PAS_chr2-2_0021_misf_G5  (endoplasmic reticulum)

5691. PAS_chr2-2_0021_cycle_accumulation
   PAS_chr2-2_0021_misf => PAS_chr2-2_0021_misf2  (endoplasmic reticulum)

5692. PAS chr2-2 0021 cycle accumulation sec acc kar2p complex
   110 ATP + 110 H2O + PAS_chr2-2_0021_misf2 => 110 ADP + 110 Phosphate + 110 H+ + PAS_chr2-2_0021_misfolding_acc  (endoplasmic reticulum)

5693. PAS chr2-2 0021 ERAD sec Dsk2p Rad23p Uba1p complex
   PAS_chr2-2_0021_misf_G6 => PAS_chr2-2_0021_misfolding  (cytoplasm)

5694. PAS_chr2-2_0021_degradation_misfolding_c
   PAS_chr2-2_0021_misfolding => PAS_chr2-2_0021_subunit  (cytoplasm)

5695. r_PAS_chr2-2_0021_subunit_degradation
   535 H2O + 535 ATP + PAS_chr2-2_0021_subunit => 535 H+ + 535 Phosphate + 10 L-Glutamine + 21 L-Glutamate + 535 ADP + 3 L-Methionine + 31 L-Serine + 28 L-Alanine + 26 L-Aspartate + 39 Glycine + 18 L-Asparagine + 20 L-Arginine + 2 L-Tryptophan + 14 L-Phenylalanine + 36 L-Lysine + 16 L-Tyrosine + 18 L-Threonine + 3 L-Cysteine + 44 L-Leucine + 3 L-Histidine + 28 L-Valine + 28 L-Proline + 25 L-Isoleucine  (cytoplasm)

5696. PAS_chr2-2_0021_s_COPII_normal_ERGL1A_sec_Sec12p_Sar1p_Sec23p_Sec24p_Erv29p_Bet1p_Bos1p_complex Pre budding complex forming for soluble proteins
   H2O + GTP + PAS_chr2-2_0021 => Phosphate + H+ + GDP + PAS_chr2-2_0021_COP_coated  (endoplasmic reticulum)

5697. PAS_chr2-2_0021_s_COPII_normal_ERGL1A_sec_Sec12p_Sar1p_Shl23p_Lst1p_Erv29p_Bet1p_Bos1p_complex Pre budding complex forming for soluble proteins
   H2O + GTP + PAS_chr2-2_0021 => Phosphate + H+ + GDP + PAS_chr2-2_0021_COP_coated  (endoplasmic reticulum)

5698. PAS_chr2-2_0021 Mature
   PAS_chr2-2_0021 => PAS_chr2-2_0021_mature  (Golgi)

5699. PAS chr2-2 0035 ERAD misfold sec Kar2p complex
   4 ATP + 4 H2O + PAS_chr2-2_0035 => 4 ADP + 4 Phosphate + 4 H+ + PAS_chr2-2_0035_misf  (endoplasmic reticulum)

5700. PAS_chr2-2_0035_ERAD2B
   PAS_chr2-2_0035_misf => PAS_chr2-2_0035_misf_G1  (endoplasmic reticulum)

5701. PAS_chr2-2_0035_ER no real function3
   PAS_chr2-2_0035_misf_G1 => PAS_chr2-2_0035_misf_G2  (endoplasmic reticulum)

5702. PAS_chr2-2_0035_ER no real function4
   PAS_chr2-2_0035_misf_G2 => PAS_chr2-2_0035_misf_G3  (endoplasmic reticulum)

5703. PAS chr2-2 0035 GPImisfoldII
   PAS_chr2-2_0035_misf_G3 => PAS_chr2-2_0035_misf_G4  (endoplasmic reticulum)

5704. PAS_chr2-2_0035_Survaliancecplx formation of misfoled protein_Yos9p_Hrd3p_Hrd1p_Usa1p_Der1p
   PAS_chr2-2_0035_misf_G4 => PAS_chr2-2_0035_misf_G5  (endoplasmic reticulum)